GECKO model of The Consensus Genome-Scale Metabolic Model of Yeast (SchubertP/DeleteriousGenes): Glycerolipid metabolism (part 6 of 6)
Organism: Saccharomyces cerevisiae S288C
677 reactions and 29 genes.

- diglyceride (1-16:1, 2-18:1) + H2O + 0.938277 Triacylglycerol lipase 3 => H+ + oleate + 1-monoglyceride (16:1) in the lipid particle. DAG lipase (1-16:1, 2-18:1), lipid particle (EC 3.1.1.3), encoded by TGL3. PMID 22345606.
- triglyceride (1-16:1, 2-18:1, 3-18:1) + H2O + 1.02903 Triacylglycerol lipase 4 => H+ + oleate + diglyceride (1-16:1, 2-18:1) in the lipid particle. TAG lipase (1-16:1, 2-18:1, 3-18:1), lipid particle (iso2) (EC 3.1.1.-, 3.1.1.3), encoded by TGL4. PMID 22345606.
- triglyceride (1-16:1, 2-18:1, 3-18:1) + H2O + 0.938277 Triacylglycerol lipase 3 => H+ + oleate + diglyceride (1-16:1, 2-18:1) in the lipid particle. TAG lipase (1-16:1, 2-18:1, 3-18:1), lipid particle (iso3) (EC 3.1.1.-, 3.1.1.3), encoded by TGL3. PMID 22345606.
- triglyceride (1-16:1, 2-18:1, 3-18:1) + H2O + 0.790019 Triacylglycerol lipase 5 => H+ + oleate + diglyceride (1-16:1, 2-18:1) in the lipid particle. TAG lipase (1-16:1, 2-18:1, 3-18:1), lipid particle (iso4) (EC 3.1.1.-, 3.1.1.3), encoded by TGL5. PMID 22345606.
- triglyceride (1-16:1, 2-18:1, 3-18:0) + H2O + 1.02903 Triacylglycerol lipase 4 => H+ + stearate + diglyceride (1-16:1, 2-18:1) in the lipid particle. TAG lipase (1-16:1, 2-18:1, 3-18:0), lipid particle (iso2) (EC 3.1.1.-, 3.1.1.3), encoded by TGL4. PMID 22345606.
- triglyceride (1-16:1, 2-18:1, 3-18:0) + H2O + 0.938277 Triacylglycerol lipase 3 => H+ + stearate + diglyceride (1-16:1, 2-18:1) in the lipid particle. TAG lipase (1-16:1, 2-18:1, 3-18:0), lipid particle (iso3) (EC 3.1.1.-, 3.1.1.3), encoded by TGL3. PMID 22345606.
- triglyceride (1-16:1, 2-18:1, 3-18:0) + H2O + 0.790019 Triacylglycerol lipase 5 => H+ + stearate + diglyceride (1-16:1, 2-18:1) in the lipid particle. TAG lipase (1-16:1, 2-18:1, 3-18:0), lipid particle (iso4) (EC 3.1.1.-, 3.1.1.3), encoded by TGL5. PMID 22345606.
- triglyceride (1-16:1, 2-18:1, 3-16:1) + H2O + 1.02903 Triacylglycerol lipase 4 => H+ + palmitoleate + diglyceride (1-16:1, 2-18:1) in the lipid particle. TAG lipase (1-16:1, 2-18:1, 3-16:1), lipid particle (iso2) (EC 3.1.1.-, 3.1.1.3), encoded by TGL4. PMID 22345606.
- triglyceride (1-16:1, 2-18:1, 3-16:1) + H2O + 0.938277 Triacylglycerol lipase 3 => H+ + palmitoleate + diglyceride (1-16:1, 2-18:1) in the lipid particle. TAG lipase (1-16:1, 2-18:1, 3-16:1), lipid particle (iso3) (EC 3.1.1.-, 3.1.1.3), encoded by TGL3. PMID 22345606.
- triglyceride (1-16:1, 2-18:1, 3-16:1) + H2O + 0.790019 Triacylglycerol lipase 5 => H+ + palmitoleate + diglyceride (1-16:1, 2-18:1) in the lipid particle. TAG lipase (1-16:1, 2-18:1, 3-16:1), lipid particle (iso4) (EC 3.1.1.-, 3.1.1.3), encoded by TGL5. PMID 22345606.
- triglyceride (1-16:1, 2-18:1, 3-16:0) + H2O + 1.02903 Triacylglycerol lipase 4 => H+ + palmitate + diglyceride (1-16:1, 2-18:1) in the lipid particle. TAG lipase (1-16:1, 2-18:1, 3-16:0), lipid particle (iso2) (EC 3.1.1.-, 3.1.1.3), encoded by TGL4. PMID 22345606.
- triglyceride (1-16:1, 2-18:1, 3-16:0) + H2O + 0.938277 Triacylglycerol lipase 3 => H+ + palmitate + diglyceride (1-16:1, 2-18:1) in the lipid particle. TAG lipase (1-16:1, 2-18:1, 3-16:0), lipid particle (iso3) (EC 3.1.1.-, 3.1.1.3), encoded by TGL3. PMID 22345606.
- triglyceride (1-16:1, 2-18:1, 3-16:0) + H2O + 0.790019 Triacylglycerol lipase 5 => H+ + palmitate + diglyceride (1-16:1, 2-18:1) in the lipid particle. TAG lipase (1-16:1, 2-18:1, 3-16:0), lipid particle (iso4) (EC 3.1.1.-, 3.1.1.3), encoded by TGL5. PMID 22345606.
- palmitoyl-CoA [lipid particle] + diglyceride (1-18:0, 2-16:1) [lipid particle] + 0.931444 Diacylglycerol O-acyltransferase 1 [endoplasmic reticulum membrane] => CoA [lipid particle] + triglyceride (1-18:0, 2-16:1, 3-16:0) [lipid particle]. diacylglycerol acyltransferase (1-18:0, 2-16:1, 3-16:0), lipid particle (EC 2.3.1.20, 2.3.1.22), encoded by DGA1. PMID 22345606.
- triglyceride (1-18:0, 2-16:1, 3-16:0) + H2O + 0.473452 Lipid droplet hydrolase 1 => H+ + palmitate + diglyceride (1-18:0, 2-16:1) in the lipid particle. TAG lipase (1-18:0, 2-16:1, 3-16:0), lipid particle (iso1) (EC 3.1.1.-, 3.1.1.3), encoded by LDH1. PMID 22345606.
- palmitoleoyl-CoA(4-) [lipid particle] + diglyceride (1-18:0, 2-16:1) [lipid particle] + 0.931444 Diacylglycerol O-acyltransferase 1 [endoplasmic reticulum membrane] => CoA [lipid particle] + triglyceride (1-18:0, 2-16:1, 3-16:1) [lipid particle]. diacylglycerol acyltransferase (1-18:0, 2-16:1, 3-16:1), lipid particle (EC 2.3.1.20, 2.3.1.22), encoded by DGA1. PMID 22345606.
- triglyceride (1-18:0, 2-16:1, 3-16:1) + H2O + 0.473452 Lipid droplet hydrolase 1 => H+ + palmitoleate + diglyceride (1-18:0, 2-16:1) in the lipid particle. TAG lipase (1-18:0, 2-16:1, 3-16:1), lipid particle (iso1) (EC 3.1.1.-, 3.1.1.3), encoded by LDH1. PMID 22345606.
- stearoyl-CoA [lipid particle] + diglyceride (1-18:0, 2-16:1) [lipid particle] + 0.931444 Diacylglycerol O-acyltransferase 1 [endoplasmic reticulum membrane] => CoA [lipid particle] + triglyceride (1-18:0, 2-16:1, 3-18:0) [lipid particle]. diacylglycerol acyltransferase (1-18:0, 2-16:1, 3-18:0), lipid particle (EC 2.3.1.20, 2.3.1.22), encoded by DGA1. PMID 22345606.
- triglyceride (1-18:0, 2-16:1, 3-18:0) + H2O + 0.473452 Lipid droplet hydrolase 1 => H+ + stearate + diglyceride (1-18:0, 2-16:1) in the lipid particle. TAG lipase (1-18:0, 2-16:1, 3-18:0), lipid particle (iso1) (EC 3.1.1.-, 3.1.1.3), encoded by LDH1. PMID 22345606.
- oleoyl-CoA [lipid particle] + diglyceride (1-18:0, 2-16:1) [lipid particle] + 0.931444 Diacylglycerol O-acyltransferase 1 [endoplasmic reticulum membrane] => CoA [lipid particle] + triglyceride (1-18:0, 2-16:1, 3-18:1) [lipid particle]. diacylglycerol acyltransferase (1-18:0, 2-16:1, 3-18:1), lipid particle (EC 2.3.1.20, 2.3.1.22), encoded by DGA1. PMID 22345606.
- triglyceride (1-18:0, 2-16:1, 3-18:1) + H2O + 0.473452 Lipid droplet hydrolase 1 => H+ + oleate + diglyceride (1-18:0, 2-16:1) in the lipid particle. TAG lipase (1-18:0, 2-16:1, 3-18:1), lipid particle (iso1) (EC 3.1.1.-, 3.1.1.3), encoded by LDH1. PMID 22345606.
- diglyceride (1-18:0, 2-16:1) + H2O + 0.938277 Triacylglycerol lipase 3 => H+ + palmitoleate + 1-monoglyceride (18:0) in the lipid particle. DAG lipase (1-18:0, 2-16:1), lipid particle (EC 3.1.1.3), encoded by TGL3. PMID 22345606.
- H2O + 1-monoglyceride (18:0) + 0.0815117 Monoglyceride lipase => H+ + stearate + glycerol in the lipid particle. MAG lipase (1-18:0), lipid particle (EC 3.1.1.23), encoded by YJU3. PMID 22345606.
- triglyceride (1-18:0, 2-16:1, 3-18:1) + H2O + 1.02903 Triacylglycerol lipase 4 => H+ + oleate + diglyceride (1-18:0, 2-16:1) in the lipid particle. TAG lipase (1-18:0, 2-16:1, 3-18:1), lipid particle (iso2) (EC 3.1.1.-, 3.1.1.3), encoded by TGL4. PMID 22345606.
- triglyceride (1-18:0, 2-16:1, 3-18:1) + H2O + 0.938277 Triacylglycerol lipase 3 => H+ + oleate + diglyceride (1-18:0, 2-16:1) in the lipid particle. TAG lipase (1-18:0, 2-16:1, 3-18:1), lipid particle (iso3) (EC 3.1.1.-, 3.1.1.3), encoded by TGL3. PMID 22345606.
- triglyceride (1-18:0, 2-16:1, 3-18:1) + H2O + 0.790019 Triacylglycerol lipase 5 => H+ + oleate + diglyceride (1-18:0, 2-16:1) in the lipid particle. TAG lipase (1-18:0, 2-16:1, 3-18:1), lipid particle (iso4) (EC 3.1.1.-, 3.1.1.3), encoded by TGL5. PMID 22345606.
- triglyceride (1-18:0, 2-16:1, 3-18:0) + H2O + 1.02903 Triacylglycerol lipase 4 => H+ + stearate + diglyceride (1-18:0, 2-16:1) in the lipid particle. TAG lipase (1-18:0, 2-16:1, 3-18:0), lipid particle (iso2) (EC 3.1.1.-, 3.1.1.3), encoded by TGL4. PMID 22345606.
- triglyceride (1-18:0, 2-16:1, 3-18:0) + H2O + 0.938277 Triacylglycerol lipase 3 => H+ + stearate + diglyceride (1-18:0, 2-16:1) in the lipid particle. TAG lipase (1-18:0, 2-16:1, 3-18:0), lipid particle (iso3) (EC 3.1.1.-, 3.1.1.3), encoded by TGL3. PMID 22345606.
- triglyceride (1-18:0, 2-16:1, 3-18:0) + H2O + 0.790019 Triacylglycerol lipase 5 => H+ + stearate + diglyceride (1-18:0, 2-16:1) in the lipid particle. TAG lipase (1-18:0, 2-16:1, 3-18:0), lipid particle (iso4) (EC 3.1.1.-, 3.1.1.3), encoded by TGL5. PMID 22345606.
- triglyceride (1-18:0, 2-16:1, 3-16:1) + H2O + 1.02903 Triacylglycerol lipase 4 => H+ + palmitoleate + diglyceride (1-18:0, 2-16:1) in the lipid particle. TAG lipase (1-18:0, 2-16:1, 3-16:1), lipid particle (iso2) (EC 3.1.1.-, 3.1.1.3), encoded by TGL4. PMID 22345606.
- triglyceride (1-18:0, 2-16:1, 3-16:1) + H2O + 0.938277 Triacylglycerol lipase 3 => H+ + palmitoleate + diglyceride (1-18:0, 2-16:1) in the lipid particle. TAG lipase (1-18:0, 2-16:1, 3-16:1), lipid particle (iso3) (EC 3.1.1.-, 3.1.1.3), encoded by TGL3. PMID 22345606.
- triglyceride (1-18:0, 2-16:1, 3-16:1) + H2O + 0.790019 Triacylglycerol lipase 5 => H+ + palmitoleate + diglyceride (1-18:0, 2-16:1) in the lipid particle. TAG lipase (1-18:0, 2-16:1, 3-16:1), lipid particle (iso4) (EC 3.1.1.-, 3.1.1.3), encoded by TGL5. PMID 22345606.
- triglyceride (1-18:0, 2-16:1, 3-16:0) + H2O + 1.02903 Triacylglycerol lipase 4 => H+ + palmitate + diglyceride (1-18:0, 2-16:1) in the lipid particle. TAG lipase (1-18:0, 2-16:1, 3-16:0), lipid particle (iso2) (EC 3.1.1.-, 3.1.1.3), encoded by TGL4. PMID 22345606.
- triglyceride (1-18:0, 2-16:1, 3-16:0) + H2O + 0.938277 Triacylglycerol lipase 3 => H+ + palmitate + diglyceride (1-18:0, 2-16:1) in the lipid particle. TAG lipase (1-18:0, 2-16:1, 3-16:0), lipid particle (iso3) (EC 3.1.1.-, 3.1.1.3), encoded by TGL3. PMID 22345606.
- triglyceride (1-18:0, 2-16:1, 3-16:0) + H2O + 0.790019 Triacylglycerol lipase 5 => H+ + palmitate + diglyceride (1-18:0, 2-16:1) in the lipid particle. TAG lipase (1-18:0, 2-16:1, 3-16:0), lipid particle (iso4) (EC 3.1.1.-, 3.1.1.3), encoded by TGL5. PMID 22345606.
- palmitoyl-CoA [lipid particle] + diglyceride (1-18:0, 2-18:1) [lipid particle] + 0.931444 Diacylglycerol O-acyltransferase 1 [endoplasmic reticulum membrane] => CoA [lipid particle] + triglyceride (1-18:0, 2-18:1, 3-16:0) [lipid particle]. diacylglycerol acyltransferase (1-18:0, 2-18:1, 3-16:0), lipid particle (EC 2.3.1.20, 2.3.1.22), encoded by DGA1. PMID 22345606.
- triglyceride (1-18:0, 2-18:1, 3-16:0) + H2O + 0.473452 Lipid droplet hydrolase 1 => H+ + palmitate + diglyceride (1-18:0, 2-18:1) in the lipid particle. TAG lipase (1-18:0, 2-18:1, 3-16:0), lipid particle (iso1) (EC 3.1.1.-, 3.1.1.3), encoded by LDH1. PMID 22345606.
- palmitoleoyl-CoA(4-) [lipid particle] + diglyceride (1-18:0, 2-18:1) [lipid particle] + 0.931444 Diacylglycerol O-acyltransferase 1 [endoplasmic reticulum membrane] => CoA [lipid particle] + triglyceride (1-18:0, 2-18:1, 3-16:1) [lipid particle]. diacylglycerol acyltransferase (1-18:0, 2-18:1, 3-16:1), lipid particle (EC 2.3.1.20, 2.3.1.22), encoded by DGA1. PMID 22345606.
- triglyceride (1-18:0, 2-18:1, 3-16:1) + H2O + 0.473452 Lipid droplet hydrolase 1 => H+ + palmitoleate + diglyceride (1-18:0, 2-18:1) in the lipid particle. TAG lipase (1-18:0, 2-18:1, 3-16:1), lipid particle (iso1) (EC 3.1.1.-, 3.1.1.3), encoded by LDH1. PMID 22345606.
- stearoyl-CoA [lipid particle] + diglyceride (1-18:0, 2-18:1) [lipid particle] + 0.931444 Diacylglycerol O-acyltransferase 1 [endoplasmic reticulum membrane] => CoA [lipid particle] + triglyceride (1-18:0, 2-18:1, 3-18:0) [lipid particle]. diacylglycerol acyltransferase (1-18:0, 2-18:1, 3-18:0), lipid particle (EC 2.3.1.20, 2.3.1.22), encoded by DGA1. PMID 22345606.
- triglyceride (1-18:0, 2-18:1, 3-18:0) + H2O + 0.473452 Lipid droplet hydrolase 1 => H+ + stearate + diglyceride (1-18:0, 2-18:1) in the lipid particle. TAG lipase (1-18:0, 2-18:1, 3-18:0), lipid particle (iso1) (EC 3.1.1.-, 3.1.1.3), encoded by LDH1. PMID 22345606.
- oleoyl-CoA [lipid particle] + diglyceride (1-18:0, 2-18:1) [lipid particle] + 0.931444 Diacylglycerol O-acyltransferase 1 [endoplasmic reticulum membrane] => CoA [lipid particle] + triglyceride (1-18:0, 2-18:1, 3-18:1) [lipid particle]. diacylglycerol acyltransferase (1-18:0, 2-18:1, 3-18:1), lipid particle (EC 2.3.1.20, 2.3.1.22), encoded by DGA1. PMID 22345606.
- triglyceride (1-18:0, 2-18:1, 3-18:1) + H2O + 0.473452 Lipid droplet hydrolase 1 => H+ + oleate + diglyceride (1-18:0, 2-18:1) in the lipid particle. TAG lipase (1-18:0, 2-18:1, 3-18:1), lipid particle (iso1) (EC 3.1.1.-, 3.1.1.3), encoded by LDH1. PMID 22345606.
- diglyceride (1-18:0, 2-18:1) + H2O + 0.938277 Triacylglycerol lipase 3 => H+ + oleate + 1-monoglyceride (18:0) in the lipid particle. DAG lipase (1-18:0, 2-18:1), lipid particle (EC 3.1.1.3), encoded by TGL3. PMID 22345606.
- triglyceride (1-18:0, 2-18:1, 3-18:1) + H2O + 1.02903 Triacylglycerol lipase 4 => H+ + oleate + diglyceride (1-18:0, 2-18:1) in the lipid particle. TAG lipase (1-18:0, 2-18:1, 3-18:1), lipid particle (iso2) (EC 3.1.1.-, 3.1.1.3), encoded by TGL4. PMID 22345606.
- triglyceride (1-18:0, 2-18:1, 3-18:1) + H2O + 0.938277 Triacylglycerol lipase 3 => H+ + oleate + diglyceride (1-18:0, 2-18:1) in the lipid particle. TAG lipase (1-18:0, 2-18:1, 3-18:1), lipid particle (iso3) (EC 3.1.1.-, 3.1.1.3), encoded by TGL3. PMID 22345606.
- triglyceride (1-18:0, 2-18:1, 3-18:1) + H2O + 0.790019 Triacylglycerol lipase 5 => H+ + oleate + diglyceride (1-18:0, 2-18:1) in the lipid particle. TAG lipase (1-18:0, 2-18:1, 3-18:1), lipid particle (iso4) (EC 3.1.1.-, 3.1.1.3), encoded by TGL5. PMID 22345606.
- triglyceride (1-18:0, 2-18:1, 3-18:0) + H2O + 1.02903 Triacylglycerol lipase 4 => H+ + stearate + diglyceride (1-18:0, 2-18:1) in the lipid particle. TAG lipase (1-18:0, 2-18:1, 3-18:0), lipid particle (iso2) (EC 3.1.1.-, 3.1.1.3), encoded by TGL4. PMID 22345606.
- triglyceride (1-18:0, 2-18:1, 3-18:0) + H2O + 0.938277 Triacylglycerol lipase 3 => H+ + stearate + diglyceride (1-18:0, 2-18:1) in the lipid particle. TAG lipase (1-18:0, 2-18:1, 3-18:0), lipid particle (iso3) (EC 3.1.1.-, 3.1.1.3), encoded by TGL3. PMID 22345606.
- triglyceride (1-18:0, 2-18:1, 3-18:0) + H2O + 0.790019 Triacylglycerol lipase 5 => H+ + stearate + diglyceride (1-18:0, 2-18:1) in the lipid particle. TAG lipase (1-18:0, 2-18:1, 3-18:0), lipid particle (iso4) (EC 3.1.1.-, 3.1.1.3), encoded by TGL5. PMID 22345606.
- triglyceride (1-18:0, 2-18:1, 3-16:1) + H2O + 1.02903 Triacylglycerol lipase 4 => H+ + palmitoleate + diglyceride (1-18:0, 2-18:1) in the lipid particle. TAG lipase (1-18:0, 2-18:1, 3-16:1), lipid particle (iso2) (EC 3.1.1.-, 3.1.1.3), encoded by TGL4. PMID 22345606.
- triglyceride (1-18:0, 2-18:1, 3-16:1) + H2O + 0.938277 Triacylglycerol lipase 3 => H+ + palmitoleate + diglyceride (1-18:0, 2-18:1) in the lipid particle. TAG lipase (1-18:0, 2-18:1, 3-16:1), lipid particle (iso3) (EC 3.1.1.-, 3.1.1.3), encoded by TGL3. PMID 22345606.
- triglyceride (1-18:0, 2-18:1, 3-16:1) + H2O + 0.790019 Triacylglycerol lipase 5 => H+ + palmitoleate + diglyceride (1-18:0, 2-18:1) in the lipid particle. TAG lipase (1-18:0, 2-18:1, 3-16:1), lipid particle (iso4) (EC 3.1.1.-, 3.1.1.3), encoded by TGL5. PMID 22345606.
- triglyceride (1-18:0, 2-18:1, 3-16:0) + H2O + 1.02903 Triacylglycerol lipase 4 => H+ + palmitate + diglyceride (1-18:0, 2-18:1) in the lipid particle. TAG lipase (1-18:0, 2-18:1, 3-16:0), lipid particle (iso2) (EC 3.1.1.-, 3.1.1.3), encoded by TGL4. PMID 22345606.
- triglyceride (1-18:0, 2-18:1, 3-16:0) + H2O + 0.938277 Triacylglycerol lipase 3 => H+ + palmitate + diglyceride (1-18:0, 2-18:1) in the lipid particle. TAG lipase (1-18:0, 2-18:1, 3-16:0), lipid particle (iso3) (EC 3.1.1.-, 3.1.1.3), encoded by TGL3. PMID 22345606.
- triglyceride (1-18:0, 2-18:1, 3-16:0) + H2O + 0.790019 Triacylglycerol lipase 5 => H+ + palmitate + diglyceride (1-18:0, 2-18:1) in the lipid particle. TAG lipase (1-18:0, 2-18:1, 3-16:0), lipid particle (iso4) (EC 3.1.1.-, 3.1.1.3), encoded by TGL5. PMID 22345606.
- palmitoyl-CoA [lipid particle] + diglyceride (1-18:1, 2-16:1) [lipid particle] + 0.931444 Diacylglycerol O-acyltransferase 1 [endoplasmic reticulum membrane] => CoA [lipid particle] + triglyceride (1-18:1, 2-16:1, 3-16:0) [lipid particle]. diacylglycerol acyltransferase (1-18:1, 2-16:1, 3-16:0), lipid particle (EC 2.3.1.20, 2.3.1.22), encoded by DGA1. PMID 22345606.
- triglyceride (1-18:1, 2-16:1, 3-16:0) + H2O + 0.473452 Lipid droplet hydrolase 1 => H+ + palmitate + diglyceride (1-18:1, 2-16:1) in the lipid particle. TAG lipase (1-18:1, 2-16:1, 3-16:0), lipid particle (iso1) (EC 3.1.1.-, 3.1.1.3), encoded by LDH1. PMID 22345606.
- palmitoleoyl-CoA(4-) [lipid particle] + diglyceride (1-18:1, 2-16:1) [lipid particle] + 0.931444 Diacylglycerol O-acyltransferase 1 [endoplasmic reticulum membrane] => CoA [lipid particle] + triglyceride (1-18:1, 2-16:1, 3-16:1) [lipid particle]. diacylglycerol acyltransferase (1-18:1, 2-16:1, 3-16:1), lipid particle (EC 2.3.1.20, 2.3.1.22), encoded by DGA1. PMID 22345606.
- triglyceride (1-18:1, 2-16:1, 3-16:1) + H2O + 0.473452 Lipid droplet hydrolase 1 => H+ + palmitoleate + diglyceride (1-18:1, 2-16:1) in the lipid particle. TAG lipase (1-18:1, 2-16:1, 3-16:1), lipid particle (iso1) (EC 3.1.1.-, 3.1.1.3), encoded by LDH1. PMID 22345606.
- stearoyl-CoA [lipid particle] + diglyceride (1-18:1, 2-16:1) [lipid particle] + 0.931444 Diacylglycerol O-acyltransferase 1 [endoplasmic reticulum membrane] => CoA [lipid particle] + triglyceride (1-18:1, 2-16:1, 3-18:0) [lipid particle]. diacylglycerol acyltransferase (1-18:1, 2-16:1, 3-18:0), lipid particle (EC 2.3.1.20, 2.3.1.22), encoded by DGA1. PMID 22345606.
- triglyceride (1-18:1, 2-16:1, 3-18:0) + H2O + 0.473452 Lipid droplet hydrolase 1 => H+ + stearate + diglyceride (1-18:1, 2-16:1) in the lipid particle. TAG lipase (1-18:1, 2-16:1, 3-18:0), lipid particle (iso1) (EC 3.1.1.-, 3.1.1.3), encoded by LDH1. PMID 22345606.
- oleoyl-CoA [lipid particle] + diglyceride (1-18:1, 2-16:1) [lipid particle] + 0.931444 Diacylglycerol O-acyltransferase 1 [endoplasmic reticulum membrane] => CoA [lipid particle] + triglyceride (1-18:1, 2-16:1, 3-18:1) [lipid particle]. diacylglycerol acyltransferase (1-18:1, 2-16:1, 3-18:1), lipid particle (EC 2.3.1.20, 2.3.1.22), encoded by DGA1. PMID 22345606.
- triglyceride (1-18:1, 2-16:1, 3-18:1) + H2O + 0.473452 Lipid droplet hydrolase 1 => H+ + oleate + diglyceride (1-18:1, 2-16:1) in the lipid particle. TAG lipase (1-18:1, 2-16:1, 3-18:1), lipid particle (iso1) (EC 3.1.1.-, 3.1.1.3), encoded by LDH1. PMID 22345606.
- diglyceride (1-18:1, 2-16:1) + H2O + 0.938277 Triacylglycerol lipase 3 => H+ + palmitoleate + 1-monoglyceride (18:1) in the lipid particle. DAG lipase (1-18:1, 2-16:1), lipid particle (EC 3.1.1.3), encoded by TGL3. PMID 22345606.
- H2O + 1-monoglyceride (18:1) + 0.0815117 Monoglyceride lipase => H+ + oleate + glycerol in the lipid particle. MAG lipase (1-18:1), lipid particle (EC 3.1.1.23), encoded by YJU3. PMID 22345606.
- triglyceride (1-18:1, 2-16:1, 3-18:1) + H2O + 1.02903 Triacylglycerol lipase 4 => H+ + oleate + diglyceride (1-18:1, 2-16:1) in the lipid particle. TAG lipase (1-18:1, 2-16:1, 3-18:1), lipid particle (iso2) (EC 3.1.1.-, 3.1.1.3), encoded by TGL4. PMID 22345606.
- triglyceride (1-18:1, 2-16:1, 3-18:1) + H2O + 0.938277 Triacylglycerol lipase 3 => H+ + oleate + diglyceride (1-18:1, 2-16:1) in the lipid particle. TAG lipase (1-18:1, 2-16:1, 3-18:1), lipid particle (iso3) (EC 3.1.1.-, 3.1.1.3), encoded by TGL3. PMID 22345606.
- triglyceride (1-18:1, 2-16:1, 3-18:1) + H2O + 0.790019 Triacylglycerol lipase 5 => H+ + oleate + diglyceride (1-18:1, 2-16:1) in the lipid particle. TAG lipase (1-18:1, 2-16:1, 3-18:1), lipid particle (iso4) (EC 3.1.1.-, 3.1.1.3), encoded by TGL5. PMID 22345606.
- triglyceride (1-18:1, 2-16:1, 3-18:0) + H2O + 1.02903 Triacylglycerol lipase 4 => H+ + stearate + diglyceride (1-18:1, 2-16:1) in the lipid particle. TAG lipase (1-18:1, 2-16:1, 3-18:0), lipid particle (iso2) (EC 3.1.1.-, 3.1.1.3), encoded by TGL4. PMID 22345606.
- triglyceride (1-18:1, 2-16:1, 3-18:0) + H2O + 0.938277 Triacylglycerol lipase 3 => H+ + stearate + diglyceride (1-18:1, 2-16:1) in the lipid particle. TAG lipase (1-18:1, 2-16:1, 3-18:0), lipid particle (iso3) (EC 3.1.1.-, 3.1.1.3), encoded by TGL3. PMID 22345606.
- triglyceride (1-18:1, 2-16:1, 3-18:0) + H2O + 0.790019 Triacylglycerol lipase 5 => H+ + stearate + diglyceride (1-18:1, 2-16:1) in the lipid particle. TAG lipase (1-18:1, 2-16:1, 3-18:0), lipid particle (iso4) (EC 3.1.1.-, 3.1.1.3), encoded by TGL5. PMID 22345606.
- triglyceride (1-18:1, 2-16:1, 3-16:1) + H2O + 1.02903 Triacylglycerol lipase 4 => H+ + palmitoleate + diglyceride (1-18:1, 2-16:1) in the lipid particle. TAG lipase (1-18:1, 2-16:1, 3-16:1), lipid particle (iso2) (EC 3.1.1.-, 3.1.1.3), encoded by TGL4. PMID 22345606.
- triglyceride (1-18:1, 2-16:1, 3-16:1) + H2O + 0.938277 Triacylglycerol lipase 3 => H+ + palmitoleate + diglyceride (1-18:1, 2-16:1) in the lipid particle. TAG lipase (1-18:1, 2-16:1, 3-16:1), lipid particle (iso3) (EC 3.1.1.-, 3.1.1.3), encoded by TGL3. PMID 22345606.
- triglyceride (1-18:1, 2-16:1, 3-16:1) + H2O + 0.790019 Triacylglycerol lipase 5 => H+ + palmitoleate + diglyceride (1-18:1, 2-16:1) in the lipid particle. TAG lipase (1-18:1, 2-16:1, 3-16:1), lipid particle (iso4) (EC 3.1.1.-, 3.1.1.3), encoded by TGL5. PMID 22345606.
- triglyceride (1-18:1, 2-16:1, 3-16:0) + H2O + 1.02903 Triacylglycerol lipase 4 => H+ + palmitate + diglyceride (1-18:1, 2-16:1) in the lipid particle. TAG lipase (1-18:1, 2-16:1, 3-16:0), lipid particle (iso2) (EC 3.1.1.-, 3.1.1.3), encoded by TGL4. PMID 22345606.
- triglyceride (1-18:1, 2-16:1, 3-16:0) + H2O + 0.938277 Triacylglycerol lipase 3 => H+ + palmitate + diglyceride (1-18:1, 2-16:1) in the lipid particle. TAG lipase (1-18:1, 2-16:1, 3-16:0), lipid particle (iso3) (EC 3.1.1.-, 3.1.1.3), encoded by TGL3. PMID 22345606.
- triglyceride (1-18:1, 2-16:1, 3-16:0) + H2O + 0.790019 Triacylglycerol lipase 5 => H+ + palmitate + diglyceride (1-18:1, 2-16:1) in the lipid particle. TAG lipase (1-18:1, 2-16:1, 3-16:0), lipid particle (iso4) (EC 3.1.1.-, 3.1.1.3), encoded by TGL5. PMID 22345606.
- palmitoyl-CoA [lipid particle] + diglyceride (1-18:1, 2-18:1) [lipid particle] + 0.931444 Diacylglycerol O-acyltransferase 1 [endoplasmic reticulum membrane] => CoA [lipid particle] + triglyceride (1-18:1, 2-18:1, 3-16:0) [lipid particle]. diacylglycerol acyltransferase (1-18:1, 2-18:1, 3-16:0), lipid particle (EC 2.3.1.20, 2.3.1.22), encoded by DGA1. PMID 22345606.
- triglyceride (1-18:1, 2-18:1, 3-16:0) + H2O + 0.473452 Lipid droplet hydrolase 1 => H+ + palmitate + diglyceride (1-18:1, 2-18:1) in the lipid particle. TAG lipase (1-18:1, 2-18:1, 3-16:0), lipid particle (iso1) (EC 3.1.1.-, 3.1.1.3), encoded by LDH1. PMID 22345606.
- palmitoleoyl-CoA(4-) [lipid particle] + diglyceride (1-18:1, 2-18:1) [lipid particle] + 0.931444 Diacylglycerol O-acyltransferase 1 [endoplasmic reticulum membrane] => CoA [lipid particle] + triglyceride (1-18:1, 2-18:1, 3-16:1) [lipid particle]. diacylglycerol acyltransferase (1-18:1, 2-18:1, 3-16:1), lipid particle (EC 2.3.1.20, 2.3.1.22), encoded by DGA1. PMID 22345606.
- triglyceride (1-18:1, 2-18:1, 3-16:1) + H2O + 0.473452 Lipid droplet hydrolase 1 => H+ + palmitoleate + diglyceride (1-18:1, 2-18:1) in the lipid particle. TAG lipase (1-18:1, 2-18:1, 3-16:1), lipid particle (iso1) (EC 3.1.1.-, 3.1.1.3), encoded by LDH1. PMID 22345606.
- stearoyl-CoA [lipid particle] + diglyceride (1-18:1, 2-18:1) [lipid particle] + 0.931444 Diacylglycerol O-acyltransferase 1 [endoplasmic reticulum membrane] => CoA [lipid particle] + triglyceride (1-18:1, 2-18:1, 3-18:0) [lipid particle]. diacylglycerol acyltransferase (1-18:1, 2-18:1, 3-18:0), lipid particle (EC 2.3.1.20, 2.3.1.22), encoded by DGA1. PMID 22345606.
- triglyceride (1-18:1, 2-18:1, 3-18:0) + H2O + 0.473452 Lipid droplet hydrolase 1 => H+ + stearate + diglyceride (1-18:1, 2-18:1) in the lipid particle. TAG lipase (1-18:1, 2-18:1, 3-18:0), lipid particle (iso1) (EC 3.1.1.-, 3.1.1.3), encoded by LDH1. PMID 22345606.
- oleoyl-CoA [lipid particle] + diglyceride (1-18:1, 2-18:1) [lipid particle] + 0.931444 Diacylglycerol O-acyltransferase 1 [endoplasmic reticulum membrane] => CoA [lipid particle] + triglyceride (1-18:1, 2-18:1, 3-18:1) [lipid particle]. diacylglycerol acyltransferase (1-18:1, 2-18:1, 3-18:1), lipid particle (EC 2.3.1.20, 2.3.1.22), encoded by DGA1. PMID 22345606.
- triglyceride (1-18:1, 2-18:1, 3-18:1) + H2O + 0.473452 Lipid droplet hydrolase 1 => H+ + oleate + diglyceride (1-18:1, 2-18:1) in the lipid particle. TAG lipase (1-18:1, 2-18:1, 3-18:1), lipid particle (iso1) (EC 3.1.1.-, 3.1.1.3), encoded by LDH1. PMID 22345606.
- diglyceride (1-18:1, 2-18:1) + H2O + 0.938277 Triacylglycerol lipase 3 => H+ + oleate + 1-monoglyceride (18:1) in the lipid particle. DAG lipase (1-18:1, 2-18:1), lipid particle (EC 3.1.1.3), encoded by TGL3. PMID 22345606.
- triglyceride (1-18:1, 2-18:1, 3-18:1) + H2O + 1.02903 Triacylglycerol lipase 4 => H+ + oleate + diglyceride (1-18:1, 2-18:1) in the lipid particle. TAG lipase (1-18:1, 2-18:1, 3-18:1), lipid particle (iso2) (EC 3.1.1.-, 3.1.1.3), encoded by TGL4. PMID 22345606.
- triglyceride (1-18:1, 2-18:1, 3-18:1) + H2O + 0.938277 Triacylglycerol lipase 3 => H+ + oleate + diglyceride (1-18:1, 2-18:1) in the lipid particle. TAG lipase (1-18:1, 2-18:1, 3-18:1), lipid particle (iso3) (EC 3.1.1.-, 3.1.1.3), encoded by TGL3. PMID 22345606.
- triglyceride (1-18:1, 2-18:1, 3-18:1) + H2O + 0.790019 Triacylglycerol lipase 5 => H+ + oleate + diglyceride (1-18:1, 2-18:1) in the lipid particle. TAG lipase (1-18:1, 2-18:1, 3-18:1), lipid particle (iso4) (EC 3.1.1.-, 3.1.1.3), encoded by TGL5. PMID 22345606.
- triglyceride (1-18:1, 2-18:1, 3-18:0) + H2O + 1.02903 Triacylglycerol lipase 4 => H+ + stearate + diglyceride (1-18:1, 2-18:1) in the lipid particle. TAG lipase (1-18:1, 2-18:1, 3-18:0), lipid particle (iso2) (EC 3.1.1.-, 3.1.1.3), encoded by TGL4. PMID 22345606.
- triglyceride (1-18:1, 2-18:1, 3-18:0) + H2O + 0.938277 Triacylglycerol lipase 3 => H+ + stearate + diglyceride (1-18:1, 2-18:1) in the lipid particle. TAG lipase (1-18:1, 2-18:1, 3-18:0), lipid particle (iso3) (EC 3.1.1.-, 3.1.1.3), encoded by TGL3. PMID 22345606.
- triglyceride (1-18:1, 2-18:1, 3-18:0) + H2O + 0.790019 Triacylglycerol lipase 5 => H+ + stearate + diglyceride (1-18:1, 2-18:1) in the lipid particle. TAG lipase (1-18:1, 2-18:1, 3-18:0), lipid particle (iso4) (EC 3.1.1.-, 3.1.1.3), encoded by TGL5. PMID 22345606.
- triglyceride (1-18:1, 2-18:1, 3-16:1) + H2O + 1.02903 Triacylglycerol lipase 4 => H+ + palmitoleate + diglyceride (1-18:1, 2-18:1) in the lipid particle. TAG lipase (1-18:1, 2-18:1, 3-16:1), lipid particle (iso2) (EC 3.1.1.-, 3.1.1.3), encoded by TGL4. PMID 22345606.
- triglyceride (1-18:1, 2-18:1, 3-16:1) + H2O + 0.938277 Triacylglycerol lipase 3 => H+ + palmitoleate + diglyceride (1-18:1, 2-18:1) in the lipid particle. TAG lipase (1-18:1, 2-18:1, 3-16:1), lipid particle (iso3) (EC 3.1.1.-, 3.1.1.3), encoded by TGL3. PMID 22345606.
- triglyceride (1-18:1, 2-18:1, 3-16:1) + H2O + 0.790019 Triacylglycerol lipase 5 => H+ + palmitoleate + diglyceride (1-18:1, 2-18:1) in the lipid particle. TAG lipase (1-18:1, 2-18:1, 3-16:1), lipid particle (iso4) (EC 3.1.1.-, 3.1.1.3), encoded by TGL5. PMID 22345606.
- triglyceride (1-18:1, 2-18:1, 3-16:0) + H2O + 1.02903 Triacylglycerol lipase 4 => H+ + palmitate + diglyceride (1-18:1, 2-18:1) in the lipid particle. TAG lipase (1-18:1, 2-18:1, 3-16:0), lipid particle (iso2) (EC 3.1.1.-, 3.1.1.3), encoded by TGL4. PMID 22345606.
- triglyceride (1-18:1, 2-18:1, 3-16:0) + H2O + 0.938277 Triacylglycerol lipase 3 => H+ + palmitate + diglyceride (1-18:1, 2-18:1) in the lipid particle. TAG lipase (1-18:1, 2-18:1, 3-16:0), lipid particle (iso3) (EC 3.1.1.-, 3.1.1.3), encoded by TGL3. PMID 22345606.
- triglyceride (1-18:1, 2-18:1, 3-16:0) + H2O + 0.790019 Triacylglycerol lipase 5 => H+ + palmitate + diglyceride (1-18:1, 2-18:1) in the lipid particle. TAG lipase (1-18:1, 2-18:1, 3-16:0), lipid particle (iso4) (EC 3.1.1.-, 3.1.1.3), encoded by TGL5. PMID 22345606.
- H2O + 1,2-diacylglycerol 3-diphosphate (1-16:0, 2-16:1) + 1.13614 Diacylglycerol pyrophosphate phosphatase 1 => phosphatidate (1-16:0, 2-16:1) + phosphate + 2 H+ in the vacuolar membrane. DGPP phosphatase (1-16:0, 2-16:1), vacuolar membrane (EC 3.1.3.4, 3.1.3.81), encoded by DPP1. PMID 22345606.
- phosphatidate (1-16:0, 2-16:1) + H+ + ATP <=> ADP + 1,2-diacylglycerol 3-diphosphate (1-16:0, 2-16:1) in the vacuolar membrane. PA kinase (1-16:0, 2-16:1), vacuolar membrane, no gene assigned.
- H2O + 1,2-diacylglycerol 3-diphosphate (1-16:1, 2-16:1) + 1.13614 Diacylglycerol pyrophosphate phosphatase 1 => phosphate + phosphatidate (1-16:1, 2-16:1) + 2 H+ in the vacuolar membrane. DGPP phosphatase (1-16:1, 2-16:1), vacuolar membrane (EC 3.1.3.4, 3.1.3.81), encoded by DPP1. PMID 22345606.
- phosphatidate (1-16:1, 2-16:1) + H+ + ATP <=> ADP + 1,2-diacylglycerol 3-diphosphate (1-16:1, 2-16:1) in the vacuolar membrane. PA kinase (1-16:1, 2-16:1), vacuolar membrane, no gene assigned.
- H2O + 1,2-diacylglycerol 3-diphosphate (1-18:0, 2-16:1) + 1.13614 Diacylglycerol pyrophosphate phosphatase 1 => phosphate + phosphatidate (1-18:0, 2-16:1) + 2 H+ in the vacuolar membrane. DGPP phosphatase (1-18:0, 2-16:1), vacuolar membrane (EC 3.1.3.4, 3.1.3.81), encoded by DPP1. PMID 22345606.
- phosphatidate (1-18:0, 2-16:1) + H+ + ATP <=> ADP + 1,2-diacylglycerol 3-diphosphate (1-18:0, 2-16:1) in the vacuolar membrane. PA kinase (1-18:0, 2-16:1), vacuolar membrane, no gene assigned.
- H2O + 1,2-diacylglycerol 3-diphosphate (1-18:1, 2-16:1) + 1.13614 Diacylglycerol pyrophosphate phosphatase 1 => phosphate + phosphatidate (1-18:1, 2-16:1) + 2 H+ in the vacuolar membrane. DGPP phosphatase (1-18:1, 2-16:1), vacuolar membrane (EC 3.1.3.4, 3.1.3.81), encoded by DPP1. PMID 22345606.
- phosphatidate (1-18:1, 2-16:1) + H+ + ATP <=> ADP + 1,2-diacylglycerol 3-diphosphate (1-18:1, 2-16:1) in the vacuolar membrane. PA kinase (1-18:1, 2-16:1), vacuolar membrane, no gene assigned.
- H2O + 1,2-diacylglycerol 3-diphosphate (1-16:0, 2-18:1) + 0.325018 Diacylglycerol pyrophosphate phosphatase 1 => phosphate + phosphatidate (1-16:0, 2-18:1) + 2 H+ in the vacuolar membrane. DGPP phosphatase (1-16:0, 2-18:1), vacuolar membrane (EC 3.1.3.4, 3.1.3.81), encoded by DPP1. PMID 22345606.
- phosphatidate (1-16:0, 2-18:1) + H+ + ATP <=> ADP + 1,2-diacylglycerol 3-diphosphate (1-16:0, 2-18:1) in the vacuolar membrane. PA kinase (1-16:0, 2-18:1), vacuolar membrane, no gene assigned.
- H2O + 1,2-diacylglycerol 3-diphosphate (1-16:1, 2-18:1) + 1.13614 Diacylglycerol pyrophosphate phosphatase 1 => phosphate + phosphatidate (1-16:1, 2-18:1) + 2 H+ in the vacuolar membrane. DGPP phosphatase (1-16:1, 2-18:1), vacuolar membrane (EC 3.1.3.4, 3.1.3.81), encoded by DPP1. PMID 22345606.
- phosphatidate (1-16:1, 2-18:1) + H+ + ATP <=> ADP + 1,2-diacylglycerol 3-diphosphate (1-16:1, 2-18:1) in the vacuolar membrane. PA kinase (1-16:1, 2-18:1), vacuolar membrane, no gene assigned.
- H2O + 1,2-diacylglycerol 3-diphosphate (1-18:0, 2-18:1) + 1.13614 Diacylglycerol pyrophosphate phosphatase 1 => phosphate + phosphatidate (1-18:0, 2-18:1) + 2 H+ in the vacuolar membrane. DGPP phosphatase (1-18:0, 2-18:1), vacuolar membrane (EC 3.1.3.4, 3.1.3.81), encoded by DPP1. PMID 22345606.
- phosphatidate (1-18:0, 2-18:1) + H+ + ATP <=> ADP + 1,2-diacylglycerol 3-diphosphate (1-18:0, 2-18:1) in the vacuolar membrane. PA kinase (1-18:0, 2-18:1), vacuolar membrane, no gene assigned.
- H2O + 1,2-diacylglycerol 3-diphosphate (1-18:1, 2-18:1) + 1.13614 Diacylglycerol pyrophosphate phosphatase 1 => phosphate + phosphatidate (1-18:1, 2-18:1) + 2 H+ in the vacuolar membrane. DGPP phosphatase (1-18:1, 2-18:1), vacuolar membrane (EC 3.1.3.4, 3.1.3.81), encoded by DPP1. PMID 22345606.
- phosphatidate (1-18:1, 2-18:1) + H+ + ATP <=> ADP + 1,2-diacylglycerol 3-diphosphate (1-18:1, 2-18:1) in the vacuolar membrane. PA kinase (1-18:1, 2-18:1), vacuolar membrane, no gene assigned.
- H2O + 1,2-diacylglycerol 3-diphosphate (1-16:0, 2-16:1) + 2.19914 Lipid phosphate phosphatase 1 => phosphatidate (1-16:0, 2-16:1) + phosphate + 2 H+ in the Golgi membrane. DGPP phosphatase (1-16:0, 2-16:1), Golgi membrane (EC 3.1.3.-, 3.1.3.4), encoded by LPP1. PMID 22345606.
- phosphatidate (1-16:0, 2-16:1) + H+ + ATP <=> ADP + 1,2-diacylglycerol 3-diphosphate (1-16:0, 2-16:1) in the Golgi membrane. PA kinase (1-16:0, 2-16:1), Golgi membrane, no gene assigned.
- H2O + 1,2-diacylglycerol 3-diphosphate (1-16:1, 2-16:1) + 2.19914 Lipid phosphate phosphatase 1 => phosphate + phosphatidate (1-16:1, 2-16:1) + 2 H+ in the Golgi membrane. DGPP phosphatase (1-16:1, 2-16:1), Golgi membrane (EC 3.1.3.-, 3.1.3.4), encoded by LPP1. PMID 22345606.
- phosphatidate (1-16:1, 2-16:1) + H+ + ATP <=> ADP + 1,2-diacylglycerol 3-diphosphate (1-16:1, 2-16:1) in the Golgi membrane. PA kinase (1-16:1, 2-16:1), Golgi membrane, no gene assigned.
- H2O + 1,2-diacylglycerol 3-diphosphate (1-18:0, 2-16:1) + 2.19914 Lipid phosphate phosphatase 1 => phosphate + phosphatidate (1-18:0, 2-16:1) + 2 H+ in the Golgi membrane. DGPP phosphatase (1-18:0, 2-16:1), Golgi membrane (EC 3.1.3.-, 3.1.3.4), encoded by LPP1. PMID 22345606.
- phosphatidate (1-18:0, 2-16:1) + H+ + ATP <=> ADP + 1,2-diacylglycerol 3-diphosphate (1-18:0, 2-16:1) in the Golgi membrane. PA kinase (1-18:0, 2-16:1), Golgi membrane, no gene assigned.
- H2O + 1,2-diacylglycerol 3-diphosphate (1-18:1, 2-16:1) + 2.19914 Lipid phosphate phosphatase 1 => phosphate + phosphatidate (1-18:1, 2-16:1) + 2 H+ in the Golgi membrane. DGPP phosphatase (1-18:1, 2-16:1), Golgi membrane (EC 3.1.3.-, 3.1.3.4), encoded by LPP1. PMID 22345606.
- phosphatidate (1-18:1, 2-16:1) + H+ + ATP <=> ADP + 1,2-diacylglycerol 3-diphosphate (1-18:1, 2-16:1) in the Golgi membrane. PA kinase (1-18:1, 2-16:1), Golgi membrane, no gene assigned.
- H2O + 1,2-diacylglycerol 3-diphosphate (1-16:0, 2-18:1) + 0.439197 Lipid phosphate phosphatase 1 => phosphate + phosphatidate (1-16:0, 2-18:1) + 2 H+ in the Golgi membrane. DGPP phosphatase (1-16:0, 2-18:1), Golgi membrane (EC 3.1.3.-, 3.1.3.4), encoded by LPP1. PMID 22345606.
- phosphatidate (1-16:0, 2-18:1) + H+ + ATP <=> ADP + 1,2-diacylglycerol 3-diphosphate (1-16:0, 2-18:1) in the Golgi membrane. PA kinase (1-16:0, 2-18:1), Golgi membrane, no gene assigned.
- H2O + 1,2-diacylglycerol 3-diphosphate (1-16:1, 2-18:1) + 2.19914 Lipid phosphate phosphatase 1 => phosphate + phosphatidate (1-16:1, 2-18:1) + 2 H+ in the Golgi membrane. DGPP phosphatase (1-16:1, 2-18:1), Golgi membrane (EC 3.1.3.-, 3.1.3.4), encoded by LPP1. PMID 22345606.
- phosphatidate (1-16:1, 2-18:1) + H+ + ATP <=> ADP + 1,2-diacylglycerol 3-diphosphate (1-16:1, 2-18:1) in the Golgi membrane. PA kinase (1-16:1, 2-18:1), Golgi membrane, no gene assigned.
- H2O + 1,2-diacylglycerol 3-diphosphate (1-18:0, 2-18:1) + 2.19914 Lipid phosphate phosphatase 1 => phosphate + phosphatidate (1-18:0, 2-18:1) + 2 H+ in the Golgi membrane. DGPP phosphatase (1-18:0, 2-18:1), Golgi membrane (EC 3.1.3.-, 3.1.3.4), encoded by LPP1. PMID 22345606.
- phosphatidate (1-18:0, 2-18:1) + H+ + ATP <=> ADP + 1,2-diacylglycerol 3-diphosphate (1-18:0, 2-18:1) in the Golgi membrane. PA kinase (1-18:0, 2-18:1), Golgi membrane, no gene assigned.
- H2O + 1,2-diacylglycerol 3-diphosphate (1-18:1, 2-18:1) + 2.19914 Lipid phosphate phosphatase 1 => phosphate + phosphatidate (1-18:1, 2-18:1) + 2 H+ in the Golgi membrane. DGPP phosphatase (1-18:1, 2-18:1), Golgi membrane (EC 3.1.3.-, 3.1.3.4), encoded by LPP1. PMID 22345606.
- phosphatidate (1-18:1, 2-18:1) + H+ + ATP <=> ADP + 1,2-diacylglycerol 3-diphosphate (1-18:1, 2-18:1) in the Golgi membrane. PA kinase (1-18:1, 2-18:1), Golgi membrane, no gene assigned.